Synthesis and degradation of ketone bodies in Helicobacter pylori (strain Cuz20)
Subsystem of Path2Models BMID000000142255, a genome-scale metabolic model of Helicobacter pylori (strain Cuz20). It holds 2 reactions and 3 genes.
The model assigns no subsystems; reactions are grouped by the KEGG pathway of their KEGG reaction, so a group may be only a fragment of its pathway. Arrows are two-way because the pipeline did not curate directions.

reaction | equation | compartment | EC | gene rule | PMID
MNXR3946_i: succinyl-CoA:acetoacetate CoA-transferase | acetoacetate + succinyl-CoA(5-) <=> acetoacetyl-CoA(4-) + succinate(2-) | intracellular | 2.8.3.5 | HPCU_03720 or HPCU_03725 | -
MNXR341_i: Acetyl-CoA:acetyl-CoA C-acetyltransferase | CoA + acetoacetyl-CoA(4-) <=> 2 acetyl-CoA(4-) | intracellular | 2.3.1.16, 2.3.1.9 | HPCU_03715 | -

Genes: HPCU_03715, HPCU_03720, HPCU_03725